Nucleotide excision repair - Acidovorax carolinensis P4
KEGG pathway acip03420
Organism: Acidovorax carolinensis P4 (Prokaryotes > Bacteria > Betaproteobacteria > Acidovorax)
Derived from the reference map by orthology, which does not show that the pathway is active here.
Only part of this genome's gene assignments is listed here.
Class: Genetic Information Processing > Replication and repair

Genes:
ligA (CBP36_09225): DNA ligase (NAD(+)) LigA [K01972; EC 6.5.1.2]
CBP36_14570: DNA polymerase I [K02335; EC 2.7.7.7]
CBP36_10030: hypothetical protein [K03657; EC 5.6.2.4]
CBP36_14610: DNA helicase II [K03657; EC 5.6.2.4]
CBP36_19575: hypothetical protein [K03657; EC 5.6.2.4]
CBP36_18450: excinuclease ABC subunit A [K03701]
CBP36_10130: excinuclease ABC subunit B [K03702]
CBP36_08580: excinuclease ABC subunit C [K03703]
CBP36_11245: ATP-dependent DNA helicase [K10844; EC 5.6.2.3]
